blankName (saracardoso/Metabolic_Models): Beta-alanine metabolism
Organism: Homo sapiens
13 reactions and 19 genes.

1. MAR04078, EC 1.5.3.17
   H2O + O2 + spermine => 3-amino-propanal + H2O2 + spermidine  (cytosol)
   Genes: SMOX

2. MAR04079, EC 1.2.1.3
   3-amino-propanal + H2O + NADP+ => beta-alanine + 2 H+ + NADPH  (cytosol)
   Genes: ALDH3A2 or ALDH2 or ALDH1B1 or ALDH9A1 or ALDH7A1

3. MAR04425, EC 6.3.2.11
   ATP + beta-alanine + histidine => AMP + carnosine + H+ + PPi  (cytosol)
   Genes: CARNS1
   Evidence: PMID 448355, 487087

4. MAR04427, EC 3.4.13.3, 3.4.13.20
   carnosine + H2O => beta-alanine + histidine  (cytosol)
   Genes: CNDP2 or CNDP1
   Evidence: PMID 2334521, 4026801

5. MAR07993, EC 1.2.1.3
   3-amino-propanal + H2O + NAD+ => beta-alanine + 2 H+ + NADH  (cytosol)
   Genes: ALDH3A2 or ALDH2 or ALDH1B1 or ALDH9A1 or ALDH7A1

6. MAR07991
   H2O + O2 + spermidine => 1,3-diaminopropane + 4-aminobutanal + H2O2  (cytosol)

7. MAR07992, EC 1.4.3.6, 1.4.3.21, 1.4.3.22
   1,3-diaminopropane + H2O + O2 => 3-amino-propanal + H+ + H2O2 + NH3  (cytosol)
   Genes: AOC1 or AOC3 or AOC2

8. 1, 3-Diaminopropane:Oxygen Oxidoreductase (Deaminating) (MAR00039), EC 1.4.3.6
   1,3-diaminopropane + H2O + O2 => 3-amino-propanal + H2O2 + NH4+  (cytosol)
   Genes: AOC1 or AOC3 or AOC2
   Evidence: PMID 15035803, 8920635, 9653080

9. MAR04689
   4-aminobutanal + H2O + NAD+ => 4-aminobutyrate + 2 H+ + NADH  (cytosol)
   Genes: ALDH9A1

10. MAR04174, EC 4.1.1.11, 4.1.1.15
   aspartate + H+ => beta-alanine + CO2  (cytosol)
   Genes: GAD1 or GAD2
   Evidence: PMID 10411630, 12887686, 1516767, 2878977, 6387051, 6707648

11. MAR04330, EC 2.6.1.55, 2.6.1.19
   3-oxopropanoate + glutamate <=> AKG + beta-alanine  (mitochondria)
   Genes: ABAT
   Evidence: PMID 10447691, 23842, 3113494, 3132542, 4154214, 4719123, 7851425

12. MAR04347, EC 3.5.1.6
   3-ureidopropionate + H+ + H2O => beta-alanine + CO2 + NH3  (cytosol)
   Genes: UPB1
   Evidence: PMID 10542323, 15638804, 3678231

13. MAR04735, EC 4.2.1.17
   acrylyl-CoA + H2O <=> 3-hydroxypropionyl-CoA  (mitochondria)
   Genes: HADHA and EHHADH and ECHS1
   Evidence: PMID 10671535